Lactobacillus plantarum 19L3 (Tjmoutinho/Lactobacillus): Steroid biosynthesis
Organism: Lactiplantibacillus plantarum 19L3
4 reactions and 1 gene.
The model file names no subsystems; reactions are grouped by the subsystem or pathway that their identifiers have in BiGG, VMH, KEGG or MetaCyc, so a group may be only a fragment of its pathway.

reaction | equation | compartment | EC | gene rule | PMID
rxn07312 | S-Adenosyl-L-methionine + Cycloartenol ⇌ S-Adenosyl-homocysteine + H+ + 24-Methylenecycloartanol | cytosol | 2.1.1.41 | 1399793_._4_._peg_._2858 | -
S-Adenosyl-L-methionine:zymosterol C-methyltransferase | S-Adenosyl-L-methionine + Zymosterol ⇌ S-Adenosyl-homocysteine + H+ + Fecosterol | cytosol | 2.1.1.41 | 1399793_._4_._peg_._2858 | -
(S)-2,3-Epoxysqualene mutase (cyclizing, lanosterol-forming) | Lanosterol → Squalene 2,3-oxide | cytosol | 5.4.99.7 | - | -
squalene,NADPH:oxygen oxidoreductase (2,3-epoxidizing) | H2O + NADP + Squalene 2,3-oxide → NADPH + O2 + H+ + Supraene | cytosol | 1.14.13.132, 1.14.99.7 | - | -